Organism: Homo sapiens
Category: Metabolite Pathway / Metabolic

Description
A triglyceride (TG, triacylglycerol, TAG, or triacylglyceride) is an ester derived from glycerol and three fatty acids. Triglycerides are the main constituents of body fat in humans and other animals, as well as vegetable fat. They are also present in the blood to enable the bidirectional transference of adipose fat and blood glucose from the liver, and are a major component of human skin oils. (Wikipedia) De novo biosynthesis of triglycerides is also known as the phosphatidic acid pathway, and it is mainly associated with the liver and adipose tissue. All membrane-localized enzymes are coloured dark green in the image. First, dihydroxyacetone phosphate (or glycerone phosphate) from glycolysis is used by the cytosolic enzyme glycerol-3-phosphate dehydrogenase [NAD(+)] to synthesize sn-glycerol 3-phosphate. Second, the mitochondrial outer membrane enzyme glycerol-3-phosphate acyltransferase esterifies an acyl-group to the sn-1 position of sn-glycerol 3-phosphate to form 1-acyl-sn-glycerol 3-phosphate (lysophosphatidic acid or LPA). The next three steps are localized to the endoplasmic reticulum membrane. The enzyme 1-acyl-sn-glycerol-3-phosphate acyltransferase converts LPA into phosphatidic acid (1,2-diacyl-sn-glycerol 3-phosphate) by esterifying an acyl-group to the sn-2 position of the glycerol backbone. Next, magnesium-dependent phosphatidate phosphatase catalyzes the conversion of phosphatidic acid into diacylglycerol. Last, the enzyme diacylglycerol O-acyltransferase synthesizes triacylglycerol from diacylglycerol and a fatty acyl-CoA.

Reactions
1. NADH + Dihydroxyacetone phosphate + Hydrogen Ion => NAD + Glycerol 3-phosphate; enzyme: Glycerol-3-phosphate dehydrogenase [NAD(+)], cytoplasmic (GPD1)
2. Heneicosanoyl-CoA + Glycerol 3-phosphate => Coenzyme A + LPA(21:0/0:0); enzyme: Glycerol-3-phosphate acyltransferase 1, mitochondrial (GPAM)
3. Nonadecanoyl-CoA + LPA(21:0/0:0) => Coenzyme A + PA(21:0/19:0); enzyme: 1-acyl-sn-glycerol-3-phosphate acyltransferase alpha (AGPAT1)
4. Water + PA(21:0/19:0) => DG(21:0/19:0/0:0) + Phosphate; enzyme: Phosphatidate phosphatase LPIN1 (LPIN1)
5. Isododecanoyl-CoA + DG(21:0/19:0/0:0) => Coenzyme A + TG(21:0/19:0/i-12:0); enzyme: Diacylglycerol O-acyltransferase 1 (DGAT1)

Linked pathways
Glycolysis via Dihydroxyacetone phosphate

Proteins
Glycerol-3-phosphate acyltransferase 1, mitochondrial (GPAM, Q9HCL2); Glycerol-3-phosphate dehydrogenase [NAD(+)], cytoplasmic (GPD1, P21695); 1-acyl-sn-glycerol-3-phosphate acyltransferase alpha (AGPAT1, Q99943); Diacylglycerol O-acyltransferase 1 (DGAT1, O75907); Phosphatidate phosphatase LPIN1 (LPIN1, Q14693)

Metabolites
Coenzyme A; DG(21:0/19:0/0:0); Dihydroxyacetone phosphate; Glycerol 3-phosphate; Heneicosanoyl-CoA; Hydrogen Ion; Isododecanoyl-CoA; LPA(21:0/0:0); NAD; NADH; Nonadecanoyl-CoA; PA(21:0/19:0); Phosphate; TG(21:0/19:0/i-12:0); Water

References
PMID 18238778, PMID 21873652, PMID 16214399, PMID 8944226, PMID 24549054, PMID 7772607, PMID 14702039, PMID 17974005

Pathway: De Novo Triacylglycerol Biosynthesis TG(21:0/19:0/i-12:0) (SMP0035438, PW036340)